Fatty acid biosynthesis in Salmonella enterica subsp enterica serovar Typhimurium str STm10
Subsystem of AGORA2 Salmonella enterica subsp enterica serovar Typhimurium str STm10, a genome-scale metabolic model of Salmonella enterica subsp enterica serovar Typhimurium str STm10, version 2.01. It holds 3 reactions and 2 genes.

- 3-Hydroxy-OPC4-CoA + NAD+ <-> 3-Oxo-OPC4-CoA + H+ + NADH in the cytosol. 3-Hydroxy-OPC4-CoA :NAD+ Oxidoreductase, encoded by B578_RS41650 or B578_RS50480.
- 3-Hydroxy-OPC6-CoA + NAD+ <-> 3-Oxo-OPC6-CoA + H+ + NADH in the cytosol. 3-Hydroxy-OPC6-CoA:NAD+ Oxidoreductase, encoded by B578_RS41650 or B578_RS50480.
- 3-Hydroxy-OPC8-CoA + NAD+ <-> 3-Oxo-OPC8-CoA + H+ + NADH in the cytosol. 3-Hydroxy-OPC8-CoA:NAD+ Oxidoreductase, encoded by B578_RS41650 or B578_RS50480.